Cardiolipin Biosynthesis CL(18:1(9Z)/18:0/20:3(11Z,14Z,17Z)/20:4(5Z,8Z,11Z,14Z)) (SMP0291954)

Organism: Mus musculus
Category: Metabolite Pathway / Metabolic

Description:
Cardiolipin (CL) is an important component of the inner mitochondrial membrane where it constitutes about 20% of the total lipid composition. It is essential for the optimal function of numerous enzymes that are involved in mitochondrial energy metabolism (Wikipedia). Cardiolipin biosynthesis occurs mainly in the mitochondria, but there also exists an alternative synthesis route for CDP-diacylglycerol that takes place in the endoplasmic reticulum. This second route may supplement this pathway. All membrane-localized enzymes are coloured dark green in the image. First, dihydroxyacetone phosphate (or glycerone phosphate) from glycolysis is used by the cytosolic enzyme glycerol-3-phosphate dehydrogenase [NAD(+)] to synthesize sn-glycerol 3-phosphate. Second, the mitochondrial outer membrane enzyme glycerol-3-phosphate acyltransferase esterifies an acyl-group to the sn-1 position of sn-glycerol 3-phosphate to form 1-acyl-sn-glycerol 3-phosphate (lysophosphatidic acid or LPA). Third, the enzyme 1-acyl-sn-glycerol-3-phosphate acyltransferase converts LPA into phosphatidic acid (PA or 1,2-diacyl-sn-glycerol 3-phosphate) by esterifying an acyl-group to the sn-2 position of the glycerol backbone. PA is then transferred to the inner mitochondrial membrane to continue cardiolipin synthesis. Fourth, magnesium-dependent phosphatidate cytidylyltransferase catalyzes the conversion of PA into CDP-diacylglycerol. Fifth, CDP-diacylglycerol--glycerol-3-phosphate 3-phosphatidyltransferase synthesizes phosphatidylglycerophosphate (PGP). Sixth, phosphatidylglycerophosphatase and protein-tyrosine phosphatase dephosphorylates PGP to form phosphatidylglycerol (PG). Last, cardiolipin synthase catalyzes the synthesis of cardiolipin by transferring a phosphatidyl group from a second CDP-diacylglycerol to PG. It requires a divalent metal cation cofactor.

Proteins:
Glycerol-3-phosphate dehydrogenase [NAD(+)], cytoplasmic (Gpd1, P13707); Glycerol-3-phosphate dehydrogenase [NAD(+)], cytoplasmic (Gpd1, Q5DTS5); 1-Acyl-sn-glycerol-3-phosphate acyltransferase epsilon (Agpat5, Q9D1E8); 1-acyl-sn-glycerol-3-phosphate acyltransferase epsilon (Agpat5, Q8CGN6); Phosphatidate cytidylyltransferase 2 (Cds2, Q99L43); Phosphatidate cytidylyltransferase 2 (Cds2, Q6NSU1); CDP-diacylglycerol--glycerol-3-phosphate 3-phosphatidyltransferase, mitochondrial (Pgs1, Q8BHF7); CDP-diacylglycerol--glycerol-3-phosphate 3-phosphatidyltransferase, mitochondrial (Pgs1, Q8R4R7); Phosphatidylglycerophosphatase and protein-tyrosine phosphatase 1 (Ptpmt1, Q66GT5); Phosphatidylglycerophosphatase and protein-tyrosine phosphatase 1 (Ptpmt1, Q9D622); Glycerol-3-phosphate acyltransferase; Cardiolipin synthase

Genes in the diagram:
Gpam, Crls1

Metabolites:
CDP-DG(18:1(9Z)/18:0); Coenzyme A; Cytidine monophosphate; Cytidine triphosphate; Dihydroxyacetone phosphate; Glycerol 3-phosphate; Hydrogen Ion; LysoPA(18:1(9Z)/0:0); NAD; NADH; Oleoyl-CoA; PA(18:1(9Z)/18:0); PG(16:0/16:0); PGP(18:1(9Z)/18:0); Phosphate; Pyrophosphate; Stearoyl-CoA; Water

Reactions among these elements:
1. Dihydroxyacetone phosphate + NADH => Glycerol 3-phosphate + NAD; catalysed by Glycerol-3-phosphate dehydrogenase [NAD(+)], cytoplasmic (Gpd1)
2. Oleoyl-CoA + Glycerol 3-phosphate => Coenzyme A + LysoPA(18:1(9Z)/0:0); catalysed by Glycerol-3-phosphate acyltransferase (Gpam), glycerol-3-phosphate acyltransferase
3. LysoPA(18:1(9Z)/0:0) + Stearoyl-CoA => PA(18:1(9Z)/18:0) + Coenzyme A; catalysed by 1-Acyl-sn-glycerol-3-phosphate acyltransferase epsilon (Agpat5)
4. Cytidine triphosphate + PA(18:1(9Z)/18:0) => Pyrophosphate + CDP-DG(18:1(9Z)/18:0); catalysed by Phosphatidate cytidylyltransferase 2 (Cds2)
5. CDP-DG(18:1(9Z)/18:0) + Glycerol 3-phosphate => PGP(18:1(9Z)/18:0) + Cytidine monophosphate; catalysed by CDP-diacylglycerol--glycerol-3-phosphate 3-phosphatidyltransferase, mitochondrial (Pgs1)

References:
PMID 3027100, PMID 3755721, PMID 3015943, PMID 1721057, PMID 16682971, PMID 16141072